# Metabolic pathways - Rhincodon typus (whale shark) (part 11 of 12)
KEGG pathway rtp01100
Organism: Rhincodon typus (whale shark) (Eukaryotes > Animals > other Vertebrates > Cartilaginous fishes)
Derived from the reference map by orthology, which does not show that the pathway is active here.

Further reactions:
  N-Methylhistamine <=> Methylimidazole acetaldehyde. N-Methylhistamine + H2O + Oxygen <=> Methylimidazole acetaldehyde + Ammonia + Hydrogen peroxide (R04674, EC 1.4.3.22, 1.4.3.4). Catalysed by monoamine oxidase: maoa, 109934577; diamine oxidase: aoc1.
  5alpha-Pregnane-3,20-dione <=> Progesterone. 5alpha-Pregnane-3,20-dione + NADP+ <=> Progesterone + NADPH + H+ (R02208, EC 1.3.1.22). Catalysed by 3-oxo-5-alpha-steroid 4-dehydrogenase 1: srd5a1; 3-oxo-5-alpha-steroid 4-dehydrogenase 2: 109939020; 3-oxo-5-alpha-steroid 4-dehydrogenase 3 / polyprenol reductase: srd5a3.
  Prostaglandin H2 <=> Prostaglandin G2. Prostaglandin H2 + Acceptor + H2O <=> Prostaglandin G2 + Reduced acceptor (R00073, EC 1.14.99.1). Catalysed by prostaglandin-endoperoxide synthase 1: 109938472; prostaglandin-endoperoxide synthase 2: ptgs2b (109933769).
  Prostaglandin G2 <=> Arachidonate. Arachidonate + 2 Oxygen <=> Prostaglandin G2 (R01590, EC 1.14.99.1). Catalysed by prostaglandin-endoperoxide synthase 1: 109938472; prostaglandin-endoperoxide synthase 2: ptgs2b.
  Arachidonate <=> Phosphatidylcholine. Phosphatidylcholine + H2O <=> 1-Acyl-sn-glycero-3-phosphocholine + Arachidonate (R01317, EC 3.1.1.4). Catalysed by secretory phospholipase A2: 109912508, 109914765, 109915753, proca1, pla2g10, pla2g12b, 125485219, pla2g1b; phospholipase B1, membrane-associated: plb1; cytosolic phospholipase A2: pla2g4aa; calcium-independent phospholipase A2: pla2g6.
  Arachidonate <=> 12(S)-HPETE. Arachidonate + Oxygen <=> 12(S)-HPETE (R01596, EC 1.13.11.31). Catalysed by arachidonate 12-lipoxygenase: 109926716.
  Arachidonate <=> 14,15-EET. Arachidonate + Oxygen + NADPH + H+ <=> 14,15-EET + NADP+ + H2O (R07048, EC 1.14.14.1). Catalysed by cytochrome P450 family 2 subfamily J: 109921744.
  Arachidonate <=> 11,12-EET. Arachidonate + Oxygen + NADPH + H+ <=> 11,12-EET + NADP+ + H2O (R07050, EC 1.14.14.1). Catalysed by cytochrome P450 family 2 subfamily J: 109921744.
  Arachidonate <=> 8,9-EET. Arachidonate + Oxygen + NADPH + H+ <=> 8,9-EET + NADP+ + H2O (R07051, EC 1.14.14.1). Catalysed by cytochrome P450 family 2 subfamily J: 109921744.
  Arachidonate <=> 5,6-EET. Arachidonate + Oxygen + NADPH + H+ <=> 5,6-EET + NADP+ + H2O (R07052, EC 1.14.14.1). Catalysed by cytochrome P450 family 2 subfamily J: 109921744.
  Prostaglandin H2 <=> Prostaglandin I2 (R02267, EC 5.3.99.4). Catalysed by prostacyclin synthase: ptgis (109914197).
  Prostaglandin D2 <=> Prostaglandin H2. Prostaglandin H2 <=> Prostaglandin D2 (R02266, EC 5.3.99.2). Catalysed by prostaglandin-H2 D-isomerase / glutathione transferase: gstp1.1.
  Nicotinamide-beta-riboside <=> Nicotinamide. Nicotinamide-beta-riboside + Orthophosphate <=> Nicotinamide + alpha-D-Ribose 1-phosphate (R02294, EC 2.4.2.1). Catalysed by purine-nucleoside phosphorylase: pnp6, pnp4a.
  Nicotinamide-beta-riboside <=> Nicotinamide D-ribonucleotide. Nicotinamide D-ribonucleotide + H2O <=> Nicotinamide-beta-riboside + Orthophosphate (R02323, EC 3.1.3.5). Catalysed by 5'-nucleotidase: 109915379, 109917191, 109920523, 109925366, 109927690; 5'-nucleotidase: nt5e.
  Nicotinamide D-ribonucleotide <=> NAD+. NAD+ + H2O <=> AMP + Nicotinamide D-ribonucleotide (R00103, EC 3.6.1.22, 3.6.1.9). Catalysed by ectonucleotide pyrophosphatase/phosphodiesterase family member 1/3: 109919650, 109933524; NAD+ diphosphatase: 109918092, nudt13.
  Nicotinamide D-ribonucleotide <=> NAD+. ATP + Nicotinamide D-ribonucleotide <=> Diphosphate + NAD+ (R00137, EC 2.7.7.1, 2.7.7.18). Catalysed by nicotinamide mononucleotide adenylyltransferase: nmnat2, nmnat3, nmnat1.
  Nicotinamide D-ribonucleotide <=> Nicotinamide. Nicotinamide D-ribonucleotide + Diphosphate <=> Nicotinamide + 5-Phospho-alpha-D-ribose 1-diphosphate (R01271, EC 2.4.2.12). Catalysed by nicotinamide phosphoribosyltransferase: nampt1 (109916648).
  Nicotinamide-beta-riboside <=> Nicotinamide D-ribonucleotide. ATP + Nicotinamide-beta-riboside <=> ADP + Nicotinamide D-ribonucleotide (R02324, EC 2.7.1.22). Catalysed by nicotinamide/nicotinate riboside kinase: 109911406, 109928631.
  Bilirubin <=> Bilirubin beta-diglucuronide. 2 UDP-glucuronate + Bilirubin <=> 2 UDP + Bilirubin beta-diglucuronide (R02389, EC 2.4.1.17). Catalysed by glucuronosyltransferase: 109912695, 109915024, 109926162, 109926163, 109926761, 109927091, 109930357, 109938079, 125485035.
  Bilirubin <=> Biliverdin. Bilirubin + NAD+ <=> Biliverdin + NADH + H+ (R02391, EC 1.3.1.24). Catalysed by biliverdin reductase: blvra (109932707); biliverdin reductase / flavin reductase: blvrb (109926910).
  Bilirubin <=> Biliverdin. Bilirubin + NADP+ <=> Biliverdin + NADPH + H+ (R02393, EC 1.3.1.24). Catalysed by biliverdin reductase: blvra; biliverdin reductase / flavin reductase: blvrb.
  Cysteamine <=> Hypotaurine. Cysteamine + Oxygen <=> Hypotaurine (R02467, EC 1.13.11.19). Catalysed by cysteamine dioxygenase: adoa (109918800).
  Deoxycytidine <=> Deoxyuridine. Deoxycytidine + H2O <=> Deoxyuridine + Ammonia (R02485, EC 3.5.4.5). Catalysed by cytidine deaminase: 109917403.
  Deoxyuridine <=> dUMP. ATP + Deoxyuridine <=> ADP + dUMP (R02099, EC 2.7.1.21). Catalysed by thymidine kinase: tk1, tk2.
  Deoxyuridine <=> dUMP. dUMP + H2O <=> Deoxyuridine + Orthophosphate (R02102, EC 3.1.3.5, 3.1.3.89). Catalysed by 5'-nucleotidase: 109915379, 109917191, 109920523, 109925366, 109927690; 5'-deoxynucleotidase: hddc2; 5'-nucleotidase: nt5e.
  Deoxyuridine <=> Uracil. Deoxyuridine + Orthophosphate <=> Uracil + 2-Deoxy-D-ribose 1-phosphate (R02484, EC 2.4.2.3, 2.4.2.4, 2.4.2.1). Catalysed by uridine phosphorylase: upp1; thymidine phosphorylase: 109913282; purine-nucleoside phosphorylase: pnp6, pnp4a.
  (R)-Lactaldehyde <=> Methylglyoxal. (R)-Lactaldehyde + NAD+ <=> Methylglyoxal + NADH + H+ (R02527, EC 1.1.1.79). Catalysed by glyoxylate/hydroxypyruvate reductase: 109917484, 109925772.
  (R)-S-Lactoylglutathione <=> Methylglyoxal. (R)-S-Lactoylglutathione <=> Glutathione + Methylglyoxal (R02530, EC 4.4.1.5). Catalysed by lactoylglutathione lyase: glo1 (109937030).
  Prostaglandin F2alpha <=> Prostaglandin E2. Prostaglandin F2alpha + NADP+ <=> Prostaglandin E2 + NADPH + H+ (R02581, EC 1.1.1.184, 1.1.1.189). Catalysed by carbonyl reductase 1: cbr1.
  Prostaglandin E2 <=> Prostaglandin H2. Prostaglandin H2 <=> Prostaglandin E2 (R02265, EC 5.3.99.3). Catalysed by microsomal prostaglandin-E synthase 2: ptgesl (109930232); microsomal prostaglandin-E synthase 1: 109924495, ptges (109924567); cytosolic prostaglandin-E synthase: 109925898.
  N-Trimethyl-2-aminoethylphosphonate <=> CMP-N-trimethyl-2-aminoethylphosphonate. CTP + N-Trimethyl-2-aminoethylphosphonate <=> Diphosphate + CMP-N-trimethyl-2-aminoethylphosphonate (R02590, EC 2.7.7.15). Catalysed by choline-phosphate cytidylyltransferase: 109934154, 109936064.
  CMP-N-trimethyl-2-aminoethylphosphonate <=> Diacylglyceryl-N-trimethyl-2-aminoethylphosphonate. CMP-N-trimethyl-2-aminoethylphosphonate + 1,2-Diacyl-sn-glycerol <=> CMP + Diacylglyceryl-N-trimethyl-2-aminoethylphosphonate (R04922, EC 2.7.8.2). Catalysed by diacylglycerol cholinephosphotransferase: 109924640; choline/ethanolamine phosphotransferase: 109937061.
  beta-D-Fructose 2,6-bisphosphate <=> beta-D-Fructose 6-phosphate. beta-D-Fructose 2,6-bisphosphate + H2O <=> beta-D-Fructose 6-phosphate + Orthophosphate (R02731, EC 3.1.3.46). Catalysed by 6-phosphofructo-2-kinase / fructose-2,6-biphosphatase 3: pfkfb3 (109929698); fructose-2,6-bisphosphatase: tigara (109920356).
  beta-D-Fructose 6-phosphate <=> alpha-D-Glucose 6-phosphate. alpha-D-Glucose 6-phosphate <=> beta-D-Fructose 6-phosphate (R02740, EC 5.3.1.9). Catalysed by glucose-6-phosphate isomerase: gpib.
  2-Deoxy-D-ribose 1-phosphate <=> 2-Deoxy-D-ribose 5-phosphate (R02749, EC 5.4.2.7). Catalysed by phosphoglucomutase / phosphopentomutase: 109916877.
  2-Deoxy-D-ribose 5-phosphate <=> D-Glyceraldehyde 3-phosphate. 2-Deoxy-D-ribose 5-phosphate <=> D-Glyceraldehyde 3-phosphate + Acetaldehyde (R01066, EC 4.1.2.4). Catalysed by deoxyribose-phosphate aldolase: dera (109920603).
  2-Deoxy-D-ribose 5-phosphate <=> Deoxyribose. 2-Deoxy-D-ribose 5-phosphate + ADP <=> Deoxyribose + ATP (R02750, EC 2.7.1.15). Catalysed by ribokinase: rbks.
  (3R)-3-Hydroxyacyl-[acyl-carrier protein] <=> trans-2,3-Dehydroacyl-[acyl-carrier protein]. (3R)-3-Hydroxyacyl-[acyl-carrier protein] <=> trans-2,3-Dehydroacyl-[acyl-carrier protein] + H2O (R10208, EC 4.2.1.-). Catalysed by 3-hydroxyacyl-thioester dehydratase, animal type: 109929422.
  P1,P4-Bis(5'-xanthosyl) tetraphosphate <=> XTP. P1,P4-Bis(5'-xanthosyl) tetraphosphate + H2O <=> XTP + Xanthosine 5'-phosphate (R02805, EC 3.6.1.17). Catalysed by bis(5'-nucleosidyl)-tetraphosphatase: nudt2.
  XTP <=> Xanthosine 5'-phosphate. XTP + H2O <=> Xanthosine 5'-phosphate + Diphosphate (R02720, EC 3.6.1.66). Catalysed by XTP/dITP diphosphohydrolase: itpa.
  21-Deoxycortisol <=> Cortisol. 21-Deoxycortisol + [Reduced NADPH---hemoprotein reductase] + Oxygen <=> Cortisol + [Oxidized NADPH---hemoprotein reductase] + H2O (R02838, EC 1.14.14.16). Catalysed by steroid 21-monooxygenase: cyp21a2.
  5-Hydroxyindoleacetaldehyde <=> Serotonin. Serotonin + H2O + Oxygen <=> 5-Hydroxyindoleacetaldehyde + Ammonia + Hydrogen peroxide (R02908, EC 1.4.3.4). Catalysed by monoamine oxidase: maoa, 109934577.
  Pantetheine <=> Pantetheine 4'-phosphate. ATP + Pantetheine <=> ADP + Pantetheine 4'-phosphate (R02971, EC 2.7.1.33). Catalysed by type II pantothenate kinase: 109916934, 109918839, 109919001.
  Leukotriene B4 <=> Leukotriene A4. Leukotriene A4 + H2O <=> Leukotriene B4 (R03057, EC 3.3.2.6). Catalysed by leukotriene-A4 hydrolase: lta4h (109911013).
  Leukotriene A4 <=> 5(S)-HPETE. 5(S)-HPETE <=> Leukotriene A4 + H2O (R03058, EC 1.13.11.34). Catalysed by arachidonate 5-lipoxygenase: alox5a (109921931).
  5(S)-HPETE <=> Arachidonate. Arachidonate + Oxygen <=> 5(S)-HPETE (R01595, EC 1.13.11.34). Catalysed by arachidonate 5-lipoxygenase: alox5a.
  5(S)-HPETE <=> 5(S)-HETE. 2 Glutathione + 5(S)-HPETE <=> Glutathione disulfide + 5(S)-HETE + H2O (R07034, EC 1.11.1.12). Catalysed by phospholipid-hydroperoxide glutathione peroxidase: gpx4b.
  3-Mercaptolactate <=> Mercaptopyruvate. 3-Mercaptolactate + NAD+ <=> Mercaptopyruvate + NADH + H+ (R03104, EC 1.1.1.27). Catalysed by L-lactate dehydrogenase: 109924180, 109928528, 109938048.
  N-Formyl-L-aspartate <=> L-Aspartate. N-Formyl-L-aspartate + H2O <=> Formate + L-Aspartate (R00526, EC 3.5.1.15). Catalysed by aspartoacylase: aspa.
  4-Trimethylammoniobutanal <=> 4-Trimethylammoniobutanoate. 4-Trimethylammoniobutanal + NAD+ + H2O <=> 4-Trimethylammoniobutanoate + NADH + H+ (R03283, EC 1.2.1.3, 1.2.1.47). Catalysed by aldehyde dehydrogenase (NAD+): 109919973, 109928755, 109934852; aldehyde dehydrogenase family 9 member A1: aldh9a1a.1; aldehyde dehydrogenase family 7 member A1: 109914520.
  Pseudouridine <=> Pseudouridine 5'-phosphate. ATP + Pseudouridine <=> ADP + Pseudouridine 5'-phosphate (R03315, EC 2.7.1.83). Catalysed by pseudouridylate synthase / pseudouridine kinase: zgc:136858.
  D-myo-Inositol 1,3-bisphosphate <=> Inositol 1-phosphate. D-myo-Inositol 1,3-bisphosphate + H2O <=> Inositol 1-phosphate + Orthophosphate (R03330, EC 3.1.3.64). Catalysed by myotubularin: mtm1.
  Protein lysine <=> Procollagen 5-hydroxy-L-lysine. Protein lysine + 2-Oxoglutarate + Oxygen <=> Procollagen 5-hydroxy-L-lysine + Succinate + CO2 (R03376, EC 1.14.11.4). Catalysed by procollagen-lysine,2-oxoglutarate 5-dioxygenase 1: plod1a (109919459); lysyl hydroxylase/galactosyltransferase/glucosyltransferase: 109923769.
  Procollagen 5-hydroxy-L-lysine <=> 5-(D-Galactosyloxy)-L-lysine-procollagen. UDP-alpha-D-galactose + Procollagen 5-hydroxy-L-lysine <=> UDP + 5-(D-Galactosyloxy)-L-lysine-procollagen (R03380, EC 2.4.1.50). Catalysed by collagen beta-1,O-galactosyltransferase: 109921428, colgalt1b (109925153), 109935226; lysyl hydroxylase/galactosyltransferase/glucosyltransferase: 109923769.
  L-Hydroxylysine <=> 5-Phosphooxy-L-lysine. GTP + L-Hydroxylysine <=> GDP + 5-Phosphooxy-L-lysine (R03378, EC 2.7.1.81). Catalysed by hydroxylysine kinase: 109925458.
  5-Phosphooxy-L-lysine <=> L-2-Aminoadipate 6-semialdehyde. 5-Phosphooxy-L-lysine + H2O <=> L-2-Aminoadipate 6-semialdehyde + Ammonia + Orthophosphate (R10270, EC 4.2.3.134). Catalysed by 5-phosphonooxy-L-lysine phospho-lyase: phykpl (109925830).
  1-(1-Alkenyl)-sn-glycero-3-phosphoethanolamine <=> sn-Glycero-3-phosphoethanolamine. 1-(1-Alkenyl)-sn-glycero-3-phosphoethanolamine + H2O <=> Aldehyde + sn-Glycero-3-phosphoethanolamine (R03415, EC 3.3.2.2). Catalysed by alkenylglycerophosphocholine hydrolase: 109921097, 125487191.
  N6,N6,N6-Trimethyl-L-lysine <=> (3S)-3-Hydroxy-N6,N6,N6-trimethyl-L-lysine. N6,N6,N6-Trimethyl-L-lysine + 2-Oxoglutarate + Oxygen <=> (3S)-3-Hydroxy-N6,N6,N6-trimethyl-L-lysine + Succinate + CO2 (R03451, EC 1.14.11.8). Catalysed by trimethyllysine dioxygenase: tmlhe (109937452).
  1D-myo-Inositol 3,4,5,6-tetrakisphosphate <=> 1D-myo-Inositol 1,3,4,5,6-pentakisphosphate. ATP + 1D-myo-Inositol 3,4,5,6-tetrakisphosphate <=> ADP + 1D-myo-Inositol 1,3,4,5,6-pentakisphosphate (R03479, EC 2.7.1.134). Catalysed by inositol-1,3,4-trisphosphate 5/6-kinase / inositol-tetrakisphosphate 1-kinase: 109929038.
  Phylloquinone <=> Vitamin K1 epoxide. Phylloquinone + Oxidized dithiothreitol + H2O <=> Vitamin K1 epoxide + Dithiothreitol (R03511, EC 1.17.4.4). Catalysed by vitamin-K-epoxide reductase (warfarin-sensitive): vkorc1l1 (109928519).
  2-Hydroxyglutarate <=> 2-Oxoglutarate. 2-Hydroxyglutarate + FAD <=> 2-Oxoglutarate + FADH2 (R03534, EC 1.1.99.2). Catalysed by 2-hydroxyglutarate dehydrogenase: 109921716.
  Carbamate <=> Carbamoyl phosphate. ATP + Carbamate <=> ADP + Carbamoyl phosphate (R01395, EC 6.3.5.5). Catalysed by carbamoyl-phosphate synthase / aspartate carbamoyltransferase / dihydroorotase: cad.
  L-Selenocysteine <=> L-Alanine + Hydrogen selenide. L-Selenocysteine + Reduced acceptor <=> Hydrogen selenide + L-Alanine + Acceptor (R03599, EC 4.4.1.16). Catalysed by selenocysteine lyase: scly (109917907).
  Hydrogen selenide <=> Selenophosphoric acid. ATP + Hydrogen selenide + H2O <=> AMP + Selenophosphoric acid + Orthophosphate (R03595, EC 2.7.9.3). Catalysed by selenide, water dikinase: 109926325, 109928308.
  Selenophosphoric acid <=> L-Selenocysteinyl-tRNA(Sec). O-Phosphoseryl-tRNA(Sec) + Selenophosphoric acid + H2O <=> L-Selenocysteinyl-tRNA(Sec) + 2 Orthophosphate (R08224, EC 2.9.1.2). Catalysed by O-phospho-L-seryl-tRNASec:L-selenocysteinyl-tRNA synthase: 109932554.
  Linoleate <=> Phosphatidylcholine. Phosphatidylcholine + H2O <=> 1-Acyl-sn-glycero-3-phosphocholine + Linoleate (R07064, EC 3.1.1.4). Catalysed by secretory phospholipase A2: 109912508, 109914765, 109915753, proca1, pla2g10, pla2g12b, 125485219, pla2g1b; phospholipase B1, membrane-associated: plb1; cytosolic phospholipase A2: pla2g4aa; calcium-independent phospholipase A2: pla2g6.
  Glutaminyl-tRNA <=> L-Glutamine. ATP + L-Glutamine + tRNA(Gln) <=> AMP + Diphosphate + Glutaminyl-tRNA (R03652, EC 6.1.1.18). Catalysed by glutaminyl-tRNA synthetase: qars1 (109914320).
  L-Dopachrome <=> 5,6-Dihydroxyindole-2-carboxylate (R03673, EC 5.3.3.12). Catalysed by dopachrome tautomerase: dct (109915622).
  5,6-Dihydroxyindole-2-carboxylate <=> 5,6-Indolequinone-2-carboxylic acid. 2 5,6-Dihydroxyindole-2-carboxylate + Oxygen <=> 2 5,6-Indolequinone-2-carboxylic acid + 2 H2O (R08965, EC 1.14.18.-). Catalysed by tyrosinase-related protein 1: 109927747.
  5,6-Dihydroxyindole <=> Indole-5,6-quinone. 2 5,6-Dihydroxyindole + Oxygen <=> 2 Indole-5,6-quinone + 2 H2O (R04884, EC 1.14.18.1). Catalysed by tyrosinase: tyr.
  Aminoacetone <=> Methylglyoxal. Aminoacetone + H2O + Oxygen <=> Methylglyoxal + Ammonia + Hydrogen peroxide (R02529, EC 1.4.3.21, 1.4.3.4). Catalysed by monoamine oxidase: maoa, 109934577; primary-amine oxidase: 109912274.
  Linoleoyl-CoA <=> gamma-Linolenoyl-CoA. Linoleoyl-CoA + 2 Ferrocytochrome b5 + Oxygen + 2 H+ <=> gamma-Linolenoyl-CoA + 2 Ferricytochrome b5 + 2 H2O (R03814, EC 1.14.19.3). Catalysed by acyl-CoA 6-desaturase (Delta-6 desaturase): 109937250.
  Tryparedoxin <=> Tryparedoxin disulfide. 2'-Deoxyribonucleoside diphosphate + Tryparedoxin disulfide + H2O <=> Ribonucleoside diphosphate + Tryparedoxin (R08363, EC 1.17.4.1). Catalysed by ribonucleoside-diphosphate reductase subunit M1: rrm1; ribonucleoside-diphosphate reductase subunit M2: rrm2l, 109921474.
  Protein lysine <=> Protein N6-methyl-L-lysine. Protein lysine + S-Adenosyl-L-methionine <=> Protein N6-methyl-L-lysine + S-Adenosyl-L-homocysteine (R03875, EC 2.1.1.354, 2.1.1.355, 2.1.1.356, 2.1.1.357, 2.1.1.359, 2.1.1.360, 2.1.1.361, 2.1.1.364, 2.1.1.367, 2.1.1.370, 2.1.1.371, 2.1.1.60). Catalysed by [histone H3]-lysine9 N-methyltransferase (ecotropic virus integration site 1 protein): mecom (109921280); [histone H3]-lysine4 N-trimethyltransferase ASH1L: ash1l (109937155); [histone H3]-lysine4 N-trimethyltransferase MLL3: kmt2ca (109916188); [histone H3]-lysine4 N-trimethyltransferase MLL5: kmt2e (109916977); [histone H3]-lysine9 N-trimethyltransferase SUV39H: 109921345; [histone H3]-lysine9 N-trimethyltransferase EHMT: ehmt2 (109919887), ehmt1b (109926709); [histone H3]-lysine36 N-trimethyltransferase: setd2 (109914799); [histone H3]-lysine4 N-dimethyltransferase / [histone H3]-lysine27 N-dimethyltransferase: nsd3 (109912039); [histone H3]-lysine4/36 N-trimethyltransferase SMYD: smyd3 (109915883), smyd2a (109927540); [histone H3]-lysine79 N-trimethyltransferase: 109926363; [histone H4]-lysine20 N-methyltransferase SETD8: kmt5ab (109918332); [histone H3]-lysine27 N-trimethyltransferase EZH2: ezh2 (109916301); [histone H3]-lysine4 N-methyltransferase: setd7 (109919566); [histone H3]-lysine9 N-trimethyltransferase PRDM2: prdm2a (109937263); [histone H3]-lysine36 N-dimethyltransferase SETMAR: setmar (109915044); [histone H3]-lysine9 N-trimethyltransferase SETDB2: setdb2 (109911717); calmodulin-lysine N-methyltransferase: camkmt (109936424); [histone H3]-lysine4 N-trimethyltransferase PRDM7/9: 109915932, 109918714; [histone H3]-lysine9 N-methyltransferase: prdm16 (109935105).
  Protein N6-methyl-L-lysine <=> Protein N6,N6-dimethyl-L-lysine. S-Adenosyl-L-methionine + Protein N6-methyl-L-lysine <=> S-Adenosyl-L-homocysteine + Protein N6,N6-dimethyl-L-lysine (R04866, EC 2.1.1.354, 2.1.1.355, 2.1.1.356, 2.1.1.357, 2.1.1.359, 2.1.1.360, 2.1.1.362, 2.1.1.370, 2.1.1.371, 2.1.1.60). Catalysed by [histone H3]-lysine4 N-trimethyltransferase ASH1L: ash1l; [histone H3]-lysine4 N-trimethyltransferase MLL3: kmt2ca; [histone H3]-lysine4 N-trimethyltransferase MLL5: kmt2e; [histone H3]-lysine9 N-trimethyltransferase SUV39H: 109921345; [histone H3]-lysine9 N-trimethyltransferase EHMT: ehmt2, ehmt1b; [histone H3]-lysine36 N-trimethyltransferase: setd2; [histone H3]-lysine4 N-dimethyltransferase / [histone H3]-lysine27 N-dimethyltransferase: nsd3; [histone H3]-lysine4/36 N-trimethyltransferase SMYD: smyd3, smyd2a; [histone H3]-lysine79 N-trimethyltransferase: 109926363; [histone H4]-N-methyl-L-lysine20 N-methyltransferase: kmt5b (109912567); [histone H3]-lysine27 N-trimethyltransferase EZH2: ezh2; [histone H3]-lysine9 N-trimethyltransferase PRDM2: prdm2a; [histone H3]-lysine36 N-dimethyltransferase SETMAR: setmar; [histone H3]-lysine9 N-trimethyltransferase SETDB2: setdb2; calmodulin-lysine N-methyltransferase: camkmt; [histone H3]-lysine4 N-trimethyltransferase PRDM7/9: 109915932, 109918714.
  Protein N6,N6-dimethyl-L-lysine <=> Protein N6,N6,N6-trimethyl-L-lysine. S-Adenosyl-L-methionine + Protein N6,N6-dimethyl-L-lysine <=> S-Adenosyl-L-homocysteine + Protein N6,N6,N6-trimethyl-L-lysine (R04867, EC 2.1.1.354, 2.1.1.355, 2.1.1.356, 2.1.1.359, 2.1.1.360, 2.1.1.60). Catalysed by [histone H3]-lysine4 N-trimethyltransferase ASH1L: ash1l; [histone H3]-lysine4 N-trimethyltransferase MLL3: kmt2ca; [histone H3]-lysine4 N-trimethyltransferase MLL5: kmt2e; [histone H3]-lysine9 N-trimethyltransferase SUV39H: 109921345; [histone H3]-lysine9 N-trimethyltransferase EHMT: ehmt2, ehmt1b; [histone H3]-lysine36 N-trimethyltransferase: setd2; [histone H3]-lysine4 N-dimethyltransferase / [histone H3]-lysine27 N-dimethyltransferase: nsd3; [histone H3]-lysine4/36 N-trimethyltransferase SMYD: smyd3, smyd2a; [histone H3]-lysine79 N-trimethyltransferase: 109926363; [histone H3]-lysine27 N-trimethyltransferase EZH2: ezh2; [histone H3]-lysine9 N-trimethyltransferase PRDM2: prdm2a; [histone H3]-lysine9 N-trimethyltransferase SETDB2: setdb2; calmodulin-lysine N-methyltransferase: camkmt; [histone H3]-lysine4 N-trimethyltransferase PRDM7/9: 109915932, 109918714.
  Glutaminyl-tRNA <=> L-Glutamyl-tRNA(Gln). Glutaminyl-tRNA + L-Glutamate + Orthophosphate + ADP <=> L-Glutamyl-tRNA(Gln) + L-Glutamine + ATP + H2O (R03905, EC 6.3.5.7). Catalysed by aspartyl-tRNA(Asn)/glutamyl-tRNA(Gln) amidotransferase subunit A: qrsl1 (109926689); aspartyl-tRNA(Asn)/glutamyl-tRNA(Gln) amidotransferase subunit B: gatb (109932676); aspartyl-tRNA(Asn)/glutamyl-tRNA(Gln) amidotransferase subunit C: gatc (109937164).
  Chondroitin <=> Dermatan (R04104, EC 5.1.3.19). Catalysed by chondroitin-glucuronate 5-epimerase: 125480965.
  3-Hydroxyisovaleryl-CoA <=> 3-Methylcrotonyl-CoA. 3-Hydroxyisovaleryl-CoA <=> 3-Methylcrotonyl-CoA + H2O (R04137, EC 4.2.1.17). Catalysed by enoyl-CoA hydratase: 109917478, echs1; enoyl-CoA hydratase / long-chain 3-hydroxyacyl-CoA dehydrogenase: 109910714.
  2-Acyl-1-alkyl-sn-glycero-3-phosphate <=> 1-Alkyl-2-acylglycerol. 2-Acyl-1-alkyl-sn-glycero-3-phosphate + H2O <=> 1-Alkyl-2-acylglycerol + Orthophosphate (R04162, EC 3.1.3.4). Catalysed by phospholipid phosphatase: 109912577, plpp3, plpp1a.
  Globoside <=> alpha-D-Galactosyl-(1->4)-beta-D-galactosyl-(1->4)-beta-D-glucosyl-(1<->1)-ceramide. alpha-D-Galactosyl-(1->4)-beta-D-galactosyl-(1->4)-beta-D-glucosyl-(1<->1)-ceramide + N-Acetyl-D-galactosamine <=> Globoside + H2O (R04184, EC 3.2.1.52). Catalysed by hexosaminidase: 109926873.
  (2S,3S)-3-Hydroxy-2-methylbutanoyl-CoA <=> 2-Methylacetoacetyl-CoA. (2S,3S)-3-Hydroxy-2-methylbutanoyl-CoA + NAD+ <=> 2-Methylacetoacetyl-CoA + NADH + H+ (R04203, EC 1.1.1.178, 1.1.1.35). Catalysed by 3-hydroxyacyl-CoA dehydrogenase: hadh; 3-hydroxyacyl-CoA dehydrogenase / 3-hydroxy-2-methylbutyryl-CoA dehydrogenase: hsd17b10 (109920085).
  (2S,3S)-3-Hydroxy-2-methylbutanoyl-CoA <=> 2-Methylbut-2-enoyl-CoA. (2S,3S)-3-Hydroxy-2-methylbutanoyl-CoA <=> 2-Methylbut-2-enoyl-CoA + H2O (R04204, EC 4.2.1.17). Catalysed by enoyl-CoA hydratase: 109917478, echs1; enoyl-CoA hydratase / long-chain 3-hydroxyacyl-CoA dehydrogenase: 109910714.
  2-Methylbut-2-enoyl-CoA <=> (S)-2-Methylbutanoyl-CoA. (S)-2-Methylbutanoyl-CoA + Acceptor <=> 2-Methylbut-2-enoyl-CoA + Reduced acceptor (R03172, EC 1.3.8.1, 1.3.8.5). Catalysed by butyryl-CoA dehydrogenase: acads; short-chain 2-methylacyl-CoA dehydrogenase: acadsb.
  2-Aminoethylphosphonate <=> CMP-2-aminoethylphosphonate. CTP + 2-Aminoethylphosphonate <=> Diphosphate + CMP-2-aminoethylphosphonate (R04247, EC 2.7.7.14). Catalysed by ethanolamine-phosphate cytidylyltransferase: pcyt2.
  CMP-2-aminoethylphosphonate <=> Diacylglyceryl-2-aminoethylphosphonate. CMP-2-aminoethylphosphonate + 1,2-Diacyl-sn-glycerol <=> CMP + Diacylglyceryl-2-aminoethylphosphonate (R04920, EC 2.7.8.1). Catalysed by ethanolaminephosphotransferase: selenoi; choline/ethanolamine phosphotransferase: 109937061.
  trans-3-Hydroxy-L-proline <=> 1-Pyrroline-2-carboxylate. trans-3-Hydroxy-L-proline <=> 1-Pyrroline-2-carboxylate + H2O (R04374, EC 4.2.1.77). Catalysed by trans-L-3-hydroxyproline dehydratase: 109931773.
  O-1-Alk-1-enyl-2-acyl-sn-glycero-3-phosphoethanolamine <=> 1-Alkyl-2-acylglycerophosphoethanolamine. 1-Alkyl-2-acylglycerophosphoethanolamine + 2 Ferrocytochrome b5 + Oxygen + 2 H+ <=> O-1-Alk-1-enyl-2-acyl-sn-glycero-3-phosphoethanolamine + 2 Ferricytochrome b5 + 2 H2O (R04571, EC 1.14.19.77). Catalysed by plasmanylethanolamine desaturase: peds1a (109928512).
  O-1-Alk-1-enyl-2-acyl-sn-glycero-3-phosphoethanolamine <=> 1-Alkenyl-2-acylglycerol. O-1-Alk-1-enyl-2-acyl-sn-glycero-3-phosphoethanolamine + CMP <=> 1-Alkenyl-2-acylglycerol + CDP-ethanolamine (R07384, EC 2.7.8.1). Catalysed by ethanolaminephosphotransferase: selenoi; choline/ethanolamine phosphotransferase: 109937061.
  O-1-Alk-1-enyl-2-acyl-sn-glycero-3-phosphoethanolamine <=> 2-Acyl-1-(1-alkenyl)-sn-glycero-3-phosphate. O-1-Alk-1-enyl-2-acyl-sn-glycero-3-phosphoethanolamine + H2O <=> 2-Acyl-1-(1-alkenyl)-sn-glycero-3-phosphate + Ethanolamine (R07385, EC 3.1.4.4). Catalysed by phospholipase D1/2: 109920481, 109936146; phospholipase D3/4: pld3, 109934649.
  Phosphatidylinositol-3,4,5-trisphosphate <=> 1-Phosphatidyl-D-myo-inositol 4,5-bisphosphate. Phosphatidylinositol-3,4,5-trisphosphate + H2O <=> 1-Phosphatidyl-D-myo-inositol 4,5-bisphosphate + Orthophosphate (R04513, EC 3.1.3.67). Catalysed by phosphatidylinositol-3,4,5-trisphosphate 3-phosphatase and dual-specificity protein phosphatase PTEN: ptenb.
  Phosphatidylinositol-3,4,5-trisphosphate <=> 1-Phosphatidyl-D-myo-inositol 4,5-bisphosphate. ATP + 1-Phosphatidyl-D-myo-inositol 4,5-bisphosphate <=> ADP + Phosphatidylinositol-3,4,5-trisphosphate (R04545, EC 2.7.1.153). Catalysed by phosphatidylinositol-4,5-bisphosphate 3-kinase catalytic subunit alpha/beta/delta: pik3cd (109915713), pik3cb (109915990); phosphatidylinositol-4,5-bisphosphate 3-kinase catalytic subunit gamma: 109925119, pik3cg (109934354).
  D-Galactosyl-N-acetyl-D-galactosaminyl-(N-acetylneuraminyl)-D-galactosyl-D-glucosylceramide <=> N-Acetyl-D-galactosaminyl-(N-acetylneuraminyl)-D-galactosyl-D-glucosylceramide. D-Galactosyl-N-acetyl-D-galactosaminyl-(N-acetylneuraminyl)-D-galactosyl-D-glucosylceramide + H2O <=> N-Acetyl-D-galactosaminyl-(N-acetylneuraminyl)-D-galactosyl-D-glucosylceramide + D-Galactose (R04633, EC 3.2.1.23). Catalysed by beta-galactosidase: 109917241.
  N-Acetyl-D-galactosaminyl-(N-acetylneuraminyl)-D-galactosyl-D-glucosylceramide <=> GM3. N-Acetyl-D-galactosaminyl-(N-acetylneuraminyl)-D-galactosyl-D-glucosylceramide + H2O <=> GM3 + N-Acetyl-D-galactosamine (R04586, EC 3.2.1.52). Catalysed by hexosaminidase: 109926873.
  GM3 <=> Lactosylceramide. Lactosylceramide + N-Acetylneuraminate <=> GM3 + H2O (R03491, EC 3.2.1.18). Catalysed by sialidase-1: neu1; sialidase-2/3/4: neu4, 109920023.
  21-Deoxycortisol <=> 11beta-Hydroxyprogesterone. 21-Deoxycortisol + [Oxidized NADPH---hemoprotein reductase] + H2O <=> 11beta-Hydroxyprogesterone + [Reduced NADPH---hemoprotein reductase] + Oxygen (R04852, EC 1.14.14.19). Catalysed by steroid 17alpha-monooxygenase / 17alpha-hydroxyprogesterone deacetylase: cyp17a1.
  5-Hydroxyindoleacetaldehyde <=> 5-Hydroxyindoleacetate. 5-Hydroxyindoleacetaldehyde + NAD+ + H2O <=> 5-Hydroxyindoleacetate + H+ + NADH (R04903, EC 1.2.1.3). Catalysed by aldehyde dehydrogenase (NAD+): 109919973, 109928755, 109934852; aldehyde dehydrogenase family 9 member A1: aldh9a1a.1; aldehyde dehydrogenase family 7 member A1: 109914520.
  5-Hydroxyindoleacetaldehyde <=> 5-Hydroxyindoleacetate. 5-Hydroxyindoleacetaldehyde + Oxygen + H2O <=> 5-Hydroxyindoleacetate + Hydrogen peroxide (R04904, EC 1.2.3.1). Catalysed by aldehyde oxidase: 109935677.
  5-Hydroxykynurenamine <=> 4,6-Dihydroxyquinoline. 5-Hydroxykynurenamine + H2O + Oxygen <=> 4,6-Dihydroxyquinoline + Ammonia + Hydrogen peroxide + H2O (R04908, EC 1.4.3.4). Catalysed by monoamine oxidase: maoa, 109934577.
  5-Hydroxykynurenamine <=> 5-Hydroxykynurenine. 5-Hydroxykynurenamine + CO2 <=> 5-Hydroxykynurenine (R04909, EC 4.1.1.28). Catalysed by aromatic-L-amino-acid/L-tryptophan decarboxylase: ddc.
  Se-Methyl-L-selenocysteine <=> Methaneselenol. Se-Methyl-L-selenocysteine + H2O <=> Pyruvate + Ammonia + Methaneselenol (R09366, EC 4.4.1.1, 4.4.1.13). Catalysed by kynurenine---oxoglutarate transaminase / cysteine-S-conjugate beta-lyase / glutamine---phenylpyruvate transaminase: 109935627, 109936984; cystathionine gamma-lyase: 109922452.
  L-Selenocystathionine <=> Selenohomocysteine. L-Selenocystathionine + H2O <=> Selenohomocysteine + Ammonia + Pyruvate (R04941, EC 4.4.1.13). Catalysed by kynurenine---oxoglutarate transaminase / cysteine-S-conjugate beta-lyase / glutamine---phenylpyruvate transaminase: 109935627, 109936984.
  L-Selenomethionine <=> Methaneselenol. L-Selenomethionine + H2O <=> Methaneselenol + Ammonia + 2-Oxobutanoate (R04770, EC 4.4.1.1). Catalysed by cystathionine gamma-lyase: 109922452.
  L-Selenomethionine <=> Selenomethionyl-tRNA(Met). ATP + L-Selenomethionine + tRNA(Met) <=> AMP + Diphosphate + Selenomethionyl-tRNA(Met) (R04773, EC 6.1.1.10). Catalysed by methionyl-tRNA synthetase: mars2 (109911279), mars1 (109926392).
  D-Urobilinogen <=> Bilirubin beta-diglucuronide. Bilirubin beta-diglucuronide + 2 H2O + 3 Reduced acceptor <=> D-Urobilinogen + 2 D-Glucuronate + 3 Acceptor (R04979, EC 3.2.1.31). Catalysed by beta-glucuronidase: gusb.
  GA1 <=> GA2. GA1 + H2O <=> GA2 + D-Galactose (R05112, EC 3.2.1.23). Catalysed by beta-galactosidase: 109917241.
